One subsystem of KEGGMatrix (TheMEMOLab/SalmonMicrobialGenomeAtlas_SMGA), a genome-scale metabolic model of an organism or community that the file does not name: 117 reactions.
The model file names no subsystems; reactions are grouped by the subsystem or pathway that their identifiers have in BiGG, VMH, KEGG or MetaCyc, so a group may be only a fragment of its pathway.

1. Geranylgeranyl-diphosphate:geranylgeranyl-diphosphate
   2 Geranylgeranyl diphosphate ⇌ Diphosphate + Prephytoene diphosphate  (cytosol)

2. prephytoene diphosphate:geranylgeranyl-diphosphate
   Prephytoene diphosphate ⇌ Diphosphate + 15-cis-Phytoene  (cytosol)

3. prephytoene diphosphate:geranylgeranyl-diphosphate
   Prephytoene diphosphate ⇌ Diphosphate + Phytoene  (cytosol)

4. rxn11619
   A + Phytoene ⇌ AH2 + Phytofluene  (cytosol)

5. rxn11620
   A + Phytofluene ⇌ AH2 + zeta-Carotene  (cytosol)

6. zeta-Carotene, hydrogen-donor:oxygen oxidoreductase
   O2 + AH2 + zeta-Carotene ⇌ 2 H2O + A + Neurosporene  (cytosol)

7. Neurosporene, hydrogen-donor:oxygen oxidoreductase
   O2 + AH2 + Neurosporene ⇌ 2 H2O + A + Lycopene  (cytosol)

8. rxn03646
   Lycopene ⇌ gamma-Carotene  (cytosol)

9. rxn11574
   gamma-Carotene ⇌ caro  (cytosol)

10. rxn03648
   caro ⇌ Echinenone  (cytosol)

11. rxn07392
   Echinenone ⇌ 3-Hydroxyechinenone  (cytosol)

12. rxn07395
   beta-Cryptoxanthin ⇌ 3-Hydroxyechinenone  (cytosol)

13. rxn07397
   3-Hydroxyechinenone ⇌ Adonirubin  (cytosol)

14. R07567
   3-Hydroxyechinenone ⇌ Adonirubin  (cytosol)

15. rxn07399
   Canthaxanthin ⇌ Adonirubin  (cytosol)

16. rxn07403
   Adonirubin ⇌ Astaxanthin  (cytosol)

17. rxn07404
   Adonixanthin ⇌ Astaxanthin  (cytosol)

18. rxn07891
   Astaxanthin ⇌ Astaxanthin diester  (cytosol)

19. rxn07400
   3-Hydroxyechinenone ⇌ Adonixanthin  (cytosol)

20. 3-hydroxyechinenone,NADH:oxygen 3'-oxidoreductase
   3-Hydroxyechinenone ⇌ Adonixanthin  (cytosol)

21. rxn07402
   Zeaxanthin ⇌ Adonixanthin  (cytosol)

22. echinenone,NADH:oxygen 3-oxidoreductase
   Echinenone ⇌ 3-Hydroxyechinenone  (cytosol)

23. R07565
   beta-Cryptoxanthin ⇌ 3-Hydroxyechinenone  (cytosol)

24. rxn07394
   Echinenone ⇌ Canthaxanthin  (cytosol)

25. rxn07389
   caro ⇌ beta-Cryptoxanthin  (cytosol)

26. rxn07390
   beta-Cryptoxanthin ⇌ Zeaxanthin  (cytosol)

27. zeaxanthin,NADH:oxygen oxidoreductase
   O2 + H+ + NADH + Zeaxanthin ⇌ H2O + NAD+ + Antheraxanthin  (cytosol)

28. zeaxanthin,NADH:oxygen oxidoreductase
   O2 + H+ + NADH + Antheraxanthin ⇌ H2O + NAD+ + Violaxanthin  (cytosol)

29. violaxanthin-neoxanthin isomerase (epoxide-opening)
   Violaxanthin ⇌ Neoxanthin  (cytosol)

30. rxn04758
   Neoxanthin ⇌ 9'-cis-Neoxanthin  (cytosol)

31. rxn04760
   9-cis-Violaxanthin ⇌ 9'-cis-Neoxanthin  (cytosol)

32. 9'-cis-Neoxanthin:9-cis-epoxycarotenoid dioxygenase
   O2 + 9'-cis-Neoxanthin ⇌ Xanthoxin + C25-Allenic-apo-aldehyde  (cytosol)

33. 9-cis-Violaxanthin:9-cis-epoxycarotenoid dioxygenase
   O2 + 9-cis-Violaxanthin ⇌ Xanthoxin + C25-Epoxy-apo-aldehyde  (cytosol)

34. xanthoxin:NAD+ oxidoreductase
   NAD+ + Xanthoxin ⇌ H+ + NADH + Abscisic aldehyde  (cytosol)

35. abscisic-aldehyde:oxygen oxidoreductase
   H2O + O2 + Abscisic aldehyde ⇌ h2o2 + (-)-ABA  (cytosol)

36. rxn04765
   Xanthoxic acid ⇌ (-)-ABA  (cytosol)

37. rxn04768
   Abscisic alcohol ⇌ (-)-ABA  (cytosol)

38. abscisate,NADPH:oxygen oxidoreductase (8'-hydroxylating)
   O2 + H+ + NADPH + (-)-ABA ⇌ H2O + NADP+ + 8'-Hydroxyabscisate  (cytosol)

39. rxn07407
   8'-Hydroxyabscisate ⇌ Phaseic acid  (cytosol)

40. rxn07408
   Phaseic acid ⇌ Dihydrophaseic acid  (cytosol)

41. rxn07406
   udpg + (-)-ABA ⇌ UDP C9H11N2O12P2 + Abscisic acid glucose ester  (cytosol)

42. rxn07405
   2 udpg + Zeaxanthin ⇌ 2 UDP C9H11N2O12P2 + Zeaxanthin diglucoside  (cytosol)

43. rxn04767
   Abscisic aldehyde ⇌ Abscisic alcohol  (cytosol)

44. rxn04764
   Xanthoxin ⇌ Xanthoxic acid  (cytosol)

45. rxn04759
   Violaxanthin ⇌ 9-cis-Violaxanthin  (cytosol)

46. violaxanthin:ascorbate oxidoreductase
   ascb-L + Violaxanthin ⇌ H2O + Dehydroascorbate + Antheraxanthin  (cytosol)

47. antheraxanthin:ascorbate oxidoreductase
   ascb-L + Antheraxanthin ⇌ H2O + Dehydroascorbate + Zeaxanthin  (cytosol)

48. zeaxanthin,NADPH:oxygen oxidoreductase
   O2 + H+ + NADPH + Zeaxanthin ⇌ H2O + NADP+ + Antheraxanthin  (cytosol)

49. zeaxanthin,NAD(P)H:oxygen oxidoreductase
   O2 + H+ + NADPH + Antheraxanthin ⇌ H2O + NADP+ + Violaxanthin  (cytosol)

50. violaxanthin-capsorubin isomerase (ketone-forming)
   Violaxanthin ⇌ Capsorubin  (cytosol)

51. antheraxanthin-capsanthin isomerase (ketone-forming)
   Antheraxanthin ⇌ Capsanthin  (cytosol)

52. rxn07411
   Zeaxanthin ⇌ Thermozeaxanthin  (cytosol)

53. rxn07410
   Thermocryptoxanthin ⇌ Thermozeaxanthin  (cytosol)

54. rxn07412
   Thermozeaxanthin ⇌ Thermobiszeaxanthin  (cytosol)

55. rxn07632
   Zeaxanthin ⇌ Caloxanthin  (cytosol)

56. rxn07633
   Caloxanthin ⇌ Nostoxanthin  (cytosol)

57. rxn07409
   beta-Cryptoxanthin ⇌ Thermocryptoxanthin  (cytosol)

58. rxn07647
   caro ⇌ beta-Isorenieratene  (cytosol)

59. rxn07648
   beta-Isorenieratene ⇌ Isorenieratene  (cytosol)

60. R08988
   caro ⇌ Strigolactone ABC-rings  (cytosol)

61. R08989
   Strigolactone ABC-rings ⇌ 5-Deoxystrigol  (cytosol)

62. R08990
   5-Deoxystrigol ⇌ Strigol  (cytosol)

63. rxn07347
   H2O + gamma-Carotene ⇌ 1'-Hydroxy-gamma-carotene  (cytosol)

64. rxn07348
   1'-Hydroxy-gamma-carotene ⇌ Myxocoxanthin  (cytosol)

65. rxn07377
   1'-Hydroxy-gamma-carotene ⇌ 1'-Hydroxy-gamma-carotene glucoside  (cytosol)

66. rxn07378
   1'-Hydroxy-gamma-carotene glucoside ⇌ 1'-Hydroxy-gamma-carotene glucoside ester  (cytosol)

67. rxn07372
   gamma-Carotene ⇌ Chlorobactene  (cytosol)

68. rxn07374
   H2O + Chlorobactene ⇌ Hydroxychlorobactene  (cytosol)

69. rxn07375
   Hydroxychlorobactene ⇌ Hydroxychlorobactene glucoside  (cytosol)

70. rxn07376
   Hydroxychlorobactene glucoside ⇌ Hydroxychlorobactene glucoside ester  (cytosol)

71. rxn07386
   gamma-Carotene ⇌ (2'S)-Deoxymyxol 2'-alpha-L-fucoside  (cytosol)

72. rxn07387
   (2'S)-Deoxymyxol 2'-alpha-L-fucoside ⇌ (3R,2'S)-Myxol 2'-alpha-L-fucoside  (cytosol)

73. rxn07388
   (3R,2'S)-Myxol 2'-alpha-L-fucoside ⇌ (3S,2'S)-4-Ketomyxol 2'-alpha-L-fucoside  (cytosol)

74. rxn07643
   gamma-Carotene ⇌ (2'S)-Deoxymyxol 2'-(2,4-di-O-methyl-alpha-L-fucoside)  (cytosol)

75. rxn07385
   (2'S)-Deoxymyxol 2'-(2,4-di-O-methyl-alpha-L-fucoside) ⇌ (3R,2'S)-Myxol 2'-(2,4-di-O-methyl-alpha-L-fucoside)  (cytosol)

76. rxn04772
   Lycopene ⇌ delta-Carotene  (cytosol)

77. rxn04771
   delta-Carotene ⇌ alpha-Carotene  (cytosol)

78. rxn07361
   alpha-Carotene ⇌ Zeinoxanthin  (cytosol)

79. rxn07362
   Zeinoxanthin ⇌ Lutein  (cytosol)

80. alpha-cryptoxanthin,NADH:oxygen 3-oxidoreductase
   (3'R,6'R)-beta,epsilon-Caroten-3'-ol ⇌ Lutein  (cytosol)

81. alpha-carotene,hydrogen-donor:oxygen oxidoreductase (3'-hydroxylating)
   alpha-Carotene ⇌ (3'R,6'R)-beta,epsilon-Caroten-3'-ol  (cytosol)

82. rxn07631
   delta-Carotene ⇌ epsilon-Carotene  (cytosol)

83. rxn07343
   7,9,7',9'-Tetra-cis-lycopene ⇌ Lycopene  (cytosol)

84. 15-cis-phytoene:acceptor oxidoreductase (3,4-didehydrolycopene-forming)
   Lycopene ⇌ 3,4-Dehydrolycopene  (cytosol)

85. rxn07350
   H2O + Lycopene ⇌ Rhodopin  (cytosol)

86. 1-hydroxy-1,2-dihydrolycopene:acceptor oxidoreductase
   Rhodopin ⇌ 3,4-Dehydrorhodopin  (cytosol)

87. rxn07352
   amet + 3,4-Dehydrorhodopin ⇌ S-Adenosyl-L-homocysteine + Anhydrorhodovibrin  (cytosol)

88. rxn07353
   H2O + Anhydrorhodovibrin ⇌ Rhodovibrin  (cytosol)

89. 1-hydroxy-1,2-dihydrolycopene:acceptor oxidoreductase
   Rhodovibrin ⇌ Hydroxyspirilloxanthin  (cytosol)

90. rxn07355
   amet + Hydroxyspirilloxanthin ⇌ S-Adenosyl-L-homocysteine + Spirilloxanthin  (cytosol)

91. rxn07356
   O2 + Spirilloxanthin ⇌ H2O + 2-Ketospirilloxanthin  (cytosol)

92. rxn07357
   O2 + 2-Ketospirilloxanthin ⇌ H2O + 2,2'-Diketospirilloxanthin  (cytosol)

93. rxn07358
   amet + Rhodopin ⇌ S-Adenosyl-L-homocysteine + 3,4-Dihydroanhydrorhodovibrin  (cytosol)

94. rxn07359
   H2O + 3,4-Dihydroanhydrorhodovibrin ⇌ 3',4'-Dihydrorhodovibrin  (cytosol)

95. rxn07360
   amet + 3',4'-Dihydrorhodovibrin ⇌ S-Adenosyl-L-homocysteine + 3,4,3',4'-Tetrahydrospirilloxanthin  (cytosol)

96. rxn07366
   amet + Demethylspheroidene ⇌ S-Adenosyl-L-homocysteine + Spheroidene  (cytosol)

97. rxn07367
   H2O + Spheroidene ⇌ Hydroxyspheroidene  (cytosol)

98. rxn07369
   O2 + Hydroxyspheroidene ⇌ H2O + Hydroxyspheroidenone  (cytosol)

99. rxn07370
   H2O + Spheroidenone ⇌ Hydroxyspheroidenone  (cytosol)

100. rxn07368
   O2 + Spheroidene ⇌ H2O + Spheroidenone  (cytosol)

101. rxn07625
   Rhodopin ⇌ Rhodopinal  (cytosol)

102. rxn07634
   Rhodopinal ⇌ Rhodopinal glucoside  (cytosol)

103. rxn07635
   Lycopene ⇌ (2S,2'S)-Oscillol  (cytosol)

104. rxn07636
   (2S,2'S)-Oscillol ⇌ (2S,2'S)-Oscillol 2,2'-di(alpha-L-fucoside)  (cytosol)

105. rxn07637
   Lycopene ⇌ R.g.-Keto I  (cytosol)

106. rxn07638
   R.g.-Keto I ⇌ R.g.-Keto III  (cytosol)

107. rxn07639
   R.g.-Keto I ⇌ Thiothece-474  (cytosol)

108. rxn07640
   Thiothece-474 ⇌ Okenone  (cytosol)

109. rxn11625
   Neurosporene ⇌ beta-Zeacarotene  (cytosol)

110. rxn07646
   beta-Zeacarotene ⇌ 7,8-Dihydro-beta-carotene  (cytosol)

111. rxn07363
   H2O + Neurosporene ⇌ Chloroxanthin  (cytosol)

112. rxn07364
   Chloroxanthin ⇌ Methoxyneurosporene  (cytosol)

113. 1-hydroxy-1,2-dihydrolycopene:acceptor oxidoreductase
   Chloroxanthin ⇌ Demethylspheroidene  (cytosol)

114. rxn07468
   Dehydrosqualene ⇌ 4,4'-Diaponeurosporene  (cytosol)

115. 4,4'-diaponeurosporene oxidase
   4,4'-Diaponeurosporene ⇌ 4,4'-Diaponeurosporenic acid  (cytosol)

116. 4,4'-diaponeurosporenoate glucosyltransferase
   4,4'-Diaponeurosporenic acid ⇌ Glycosyl-4,4'-diaponeurosporenoate  (cytosol)

117. rxn07471
   Glycosyl-4,4'-diaponeurosporenoate ⇌ Staphyloxanthin  (cytosol)

Subsystem: Carotenoid biosynthesis